PWY2 in an organism or community that the file does not name
Subsystem of Oscillatoria-nigro-viridis (paromita98/RECONSTRUCTION-OF-GENOME-SCALE-METABOLIC-MODEL), a genome-scale metabolic model of an organism or community that the file does not name. It holds 4 reactions and 1 gene.

1. hydrogen-peroxide:hydrogen-peroxide oxidoreductase (rxn00006_c0), EC 1.11.1.6, 1.11.1.21
   2 H2O2 -> 2 H2O + O2  (cytosol)
   Genes: NC_019729_1_6816612_6815164

2. methanol:hydrogen-peroxide oxidoreductase (rxn00427_c0), EC 1.11.1.6, 1.11.1.21
   H2O2 + Methanol -> 2 H2O + Formaldehyde  (cytosol)
   Genes: NC_019729_1_6816612_6815164

3. Hydorogen-peroxide:hydrogen-peroxide oxidoreductase (rxn01932_c0), EC 1.11.1.6
   3 O2 + 2 3-Hydroxyanthranilate -> 3 H2O2 + Cinnavalininate  (cytosol)
   Genes: NC_019729_1_6816612_6815164

4. Hydorogen-peroxide:hydrogen-peroxide oxidoreductase (rxn11962_c0), EC 1.11.1.6, 1.11.1.21
   4 O2 + 2 3-Hydroxyanthranilate -> 2 H+ + 2 H2O2 + 2 O2- + Cinnavalininate  (cytosol)
   Genes: NC_019729_1_6816612_6815164